A KEGG organism pathway
Organism: Tardiphaga robiniae (Prokaryotes > Bacteria > Alphaproteobacteria > Tardiphaga) (part 1 of 3)
Projected from a reference pathway through KEGG orthologs, so not all of it need apply to this organism.

Reaction sequence 1
(1) Pyruvate <=> (S)-2-Acetolactate. (S)-2-Acetolactate + CO2 <=> 2 Pyruvate (R00226, EC 2.2.1.6). Catalysed by acetolactate synthase I/II/III large subunit: HB776_00770, HB776_02775, HB776_13930, HB776_16710, HB776_17520, HB776_18040, HB776_31415; acetolactate synthase I/III small subunit: ilvN (HB776_02780).
(2) (S)-2-Acetolactate <=> 3-Hydroxy-3-methyl-2-oxobutanoic acid (R05071, EC 1.1.1.86). Catalysed by ketol-acid reductoisomerase: ilvC (HB776_02795).
(3) 3-Hydroxy-3-methyl-2-oxobutanoic acid <=> (R)-2,3-Dihydroxy-3-methylbutanoate. (R)-2,3-Dihydroxy-3-methylbutanoate + NADP+ <=> 3-Hydroxy-3-methyl-2-oxobutanoic acid + NADPH + H+ (R04440, EC 1.1.1.86). Catalysed by ketol-acid reductoisomerase: ilvC.
Alternative to steps 2-3: (S)-2-Acetolactate => (R)-2,3-Dihydroxy-3-methylbutanoate. (R)-2,3-Dihydroxy-3-methylbutanoate + NADP+ <=> (S)-2-Acetolactate + NADPH + H+ (R04439, EC 1.1.1.86). Catalysed by ketol-acid reductoisomerase: ilvC.
(4) (R)-2,3-Dihydroxy-3-methylbutanoate <=> 3-Methyl-2-oxobutanoic acid. (R)-2,3-Dihydroxy-3-methylbutanoate <=> 3-Methyl-2-oxobutanoic acid + H2O (R04441, EC 4.2.1.9). Catalysed by dihydroxy-acid dehydratase: ilvD (HB776_21995), HB776_26750.
(5) 3-Methyl-2-oxobutanoic acid <=> L-Valine. L-Valine + 2-Oxoglutarate <=> 3-Methyl-2-oxobutanoic acid + L-Glutamate (R01214, EC 2.6.1.42). Catalysed by branched-chain amino acid aminotransferase: HB776_29965.
(6) New starting compound: 2-Oxobutanoate <=> (S)-2-Aceto-2-hydroxybutanoate. Pyruvate + 2-Oxobutanoate <=> (S)-2-Aceto-2-hydroxybutanoate + CO2 (R08648, EC 2.2.1.6). Catalysed by acetolactate synthase I/II/III large subunit: HB776_00770, HB776_02775, HB776_13930, HB776_16710, HB776_17520, HB776_18040, HB776_31415; acetolactate synthase I/III small subunit: ilvN.
(7) (S)-2-Aceto-2-hydroxybutanoate <=> (R)-3-Hydroxy-3-methyl-2-oxopentanoate (R05069, EC 1.1.1.86). Catalysed by ketol-acid reductoisomerase: ilvC.
(8) (R)-3-Hydroxy-3-methyl-2-oxopentanoate <=> (R)-2,3-Dihydroxy-3-methylpentanoate. (R)-2,3-Dihydroxy-3-methylpentanoate + NADP+ <=> (R)-3-Hydroxy-3-methyl-2-oxopentanoate + NADPH + H+ (R05068, EC 1.1.1.86). Catalysed by ketol-acid reductoisomerase: ilvC.
(9) (R)-2,3-Dihydroxy-3-methylpentanoate <=> (S)-3-Methyl-2-oxopentanoic acid. (R)-2,3-Dihydroxy-3-methylpentanoate <=> (S)-3-Methyl-2-oxopentanoic acid + H2O (R05070, EC 4.2.1.9). Catalysed by dihydroxy-acid dehydratase: ilvD, HB776_26750.
(10) (S)-3-Methyl-2-oxopentanoic acid <=> L-Isoleucine. L-Isoleucine + 2-Oxoglutarate <=> (S)-3-Methyl-2-oxopentanoic acid + L-Glutamate (R02199, EC 2.6.1.42). Catalysed by branched-chain amino acid aminotransferase: HB776_29965.

Reaction sequence 2
(1) 5-Phospho-alpha-D-ribose 1-diphosphate <=> 1-(5-Phospho-D-ribosyl)-ATP. 1-(5-Phospho-D-ribosyl)-ATP + Diphosphate <=> ATP + 5-Phospho-alpha-D-ribose 1-diphosphate (R01071, EC 2.4.2.17). Catalysed by ATP phosphoribosyltransferase: HB776_29655; ATP phosphoribosyltransferase regulatory subunit: HB776_29660.
(2) 1-(5-Phospho-D-ribosyl)-ATP <=> Phosphoribosyl-AMP. 1-(5-Phospho-D-ribosyl)-ATP + H2O <=> Phosphoribosyl-AMP + Diphosphate (R04035, EC 3.6.1.31). Catalysed by phosphoribosyl-ATP pyrophosphohydrolase: hisE (HB776_21035), HB776_24185.
(3) Phosphoribosyl-AMP <=> 5-(5-Phospho-D-ribosylaminoformimino)-1-(5-phosphoribosyl)-imidazole-4-carboxamide. Phosphoribosyl-AMP + H2O <=> 5-(5-Phospho-D-ribosylaminoformimino)-1-(5-phosphoribosyl)-imidazole-4-carboxamide (R04037, EC 3.5.4.19). Catalysed by phosphoribosyl-AMP cyclohydrolase: hisI (HB776_12685).
(4) 5-(5-Phospho-D-ribosylaminoformimino)-1-(5-phosphoribosyl)-imidazole-4-carboxamide <=> N-(5'-Phospho-D-1'-ribulosylformimino)-5-amino-1-(5''-phospho-D-ribosyl)-4-imidazolecarboxamide (R04640, EC 5.3.1.16). Catalysed by phosphoribosylformimino-5-aminoimidazole carboxamide ribotide isomerase: hisA (HB776_24175).
(5) N-(5'-Phospho-D-1'-ribulosylformimino)-5-amino-1-(5''-phospho-D-ribosyl)-4-imidazolecarboxamide <=> D-erythro-1-(Imidazol-4-yl)glycerol 3-phosphate. N-(5'-Phospho-D-1'-ribulosylformimino)-5-amino-1-(5''-phospho-D-ribosyl)-4-imidazolecarboxamide + L-Glutamine <=> D-erythro-1-(Imidazol-4-yl)glycerol 3-phosphate + 1-(5'-Phosphoribosyl)-5-amino-4-imidazolecarboxamide + L-Glutamate (R04558, EC 4.3.2.10). Catalysed by imidazole glycerol-phosphate synthase subunit HisF: hisF (HB776_24180); imidazole glycerol-phosphate synthase subunit HisH: hisH (HB776_24170).
(6) D-erythro-1-(Imidazol-4-yl)glycerol 3-phosphate <=> 3-(Imidazol-4-yl)-2-oxopropyl phosphate. D-erythro-1-(Imidazol-4-yl)glycerol 3-phosphate <=> 3-(Imidazol-4-yl)-2-oxopropyl phosphate + H2O (R03457, EC 4.2.1.19). Catalysed by imidazoleglycerol-phosphate dehydratase: hisB (HB776_24160).
(7) 3-(Imidazol-4-yl)-2-oxopropyl phosphate <=> L-Histidinol phosphate. L-Histidinol phosphate + 2-Oxoglutarate <=> 3-(Imidazol-4-yl)-2-oxopropyl phosphate + L-Glutamate (R03243, EC 2.6.1.9). Catalysed by histidinol-phosphate aminotransferase: HB776_09300, HB776_20610.
(8) L-Histidinol phosphate <=> L-Histidinol. L-Histidinol phosphate + H2O <=> L-Histidinol + Orthophosphate (R03013, EC 3.1.3.15). Catalysed by histidinol-phosphatase: hisN (HB776_20150).
(9) L-Histidinol <=> L-Histidinal. L-Histidinol + NAD+ <=> L-Histidinal + NADH + H+ (R03012, EC 1.1.1.23). Catalysed by histidinol dehydrogenase: hisD (HB776_18270).
(10) L-Histidinal <=> L-Histidine. L-Histidinal + H2O + NAD+ <=> L-Histidine + NADH + H+ (R01163, EC 1.1.1.23). Catalysed by histidinol dehydrogenase: hisD.

Reaction sequence 3
(1) Phosphoenolpyruvate + D-Erythrose 4-phosphate <=> 2-Dehydro-3-deoxy-D-arabino-heptonate 7-phosphate. Phosphoenolpyruvate + D-Erythrose 4-phosphate + H2O <=> 2-Dehydro-3-deoxy-D-arabino-heptonate 7-phosphate + Orthophosphate (R01826, EC 2.5.1.54). Catalysed by 3-deoxy-7-phosphoheptulonate synthase: HB776_04990.
(2) 2-Dehydro-3-deoxy-D-arabino-heptonate 7-phosphate <=> 3-Dehydroquinate. 2-Dehydro-3-deoxy-D-arabino-heptonate 7-phosphate <=> 3-Dehydroquinate + Orthophosphate (R03083, EC 4.2.3.4). Catalysed by 3-dehydroquinate synthase: HB776_27805.
(3) 3-Dehydroquinate <=> 3-Dehydroshikimate. 3-Dehydroquinate <=> 3-Dehydroshikimate + H2O (R03084, EC 4.2.1.10). Catalysed by 3-dehydroquinate dehydratase II: aroQ (HB776_09000), aroQ (HB776_09115), HB776_12265.
(4) 3-Dehydroshikimate <=> Shikimate. Shikimate + NADP+ <=> 3-Dehydroshikimate + NADPH + H+ (R02413, EC 1.1.1.25). Catalysed by shikimate dehydrogenase: HB776_30280.
(5) Shikimate <=> Shikimate 3-phosphate. ATP + Shikimate <=> ADP + Shikimate 3-phosphate (R02412, EC 2.7.1.71). Catalysed by shikimate kinase: HB776_27800.
(6) Shikimate 3-phosphate <=> 5-O-(1-Carboxyvinyl)-3-phosphoshikimate. Phosphoenolpyruvate + Shikimate 3-phosphate <=> Orthophosphate + 5-O-(1-Carboxyvinyl)-3-phosphoshikimate (R03460, EC 2.5.1.19). Catalysed by 3-phosphoshikimate 1-carboxyvinyltransferase: aroA (HB776_24690).
(7) 5-O-(1-Carboxyvinyl)-3-phosphoshikimate <=> Chorismate. 5-O-(1-Carboxyvinyl)-3-phosphoshikimate <=> Chorismate + Orthophosphate (R01714, EC 4.2.3.5). Catalysed by chorismate synthase: aroC (HB776_16210).

Reaction sequence 4
(1) Chorismate <=> Anthranilate. Chorismate + Ammonia <=> Anthranilate + Pyruvate + H2O (R00985, EC 4.1.3.27). Catalysed by anthranilate synthase: HB776_28200. Alternatively: Chorismate + L-Glutamine <=> Anthranilate + Pyruvate + L-Glutamate (R00986, EC 4.1.3.27). Catalysed by anthranilate synthase: HB776_28200.
(2) Anthranilate <=> N-(5-Phospho-D-ribosyl)anthranilate. N-(5-Phospho-D-ribosyl)anthranilate + Diphosphate <=> Anthranilate + 5-Phospho-alpha-D-ribose 1-diphosphate (R01073, EC 2.4.2.18). Catalysed by anthranilate phosphoribosyltransferase: trpD (HB776_06710).
(3) N-(5-Phospho-D-ribosyl)anthranilate <=> 1-(2-Carboxyphenylamino)-1-deoxy-D-ribulose 5-phosphate (R03509, EC 5.3.1.24). Catalysed by phosphoribosylanthranilate isomerase: HB776_24720.
(4) 1-(2-Carboxyphenylamino)-1-deoxy-D-ribulose 5-phosphate <=> Indoleglycerol phosphate. 1-(2-Carboxyphenylamino)-1-deoxy-D-ribulose 5-phosphate <=> Indoleglycerol phosphate + CO2 + H2O (R03508, EC 4.1.1.48). Catalysed by indole-3-glycerol phosphate synthase: trpC (HB776_06705).
(5) Indoleglycerol phosphate <=> L-Tryptophan. L-Serine + Indoleglycerol phosphate <=> L-Tryptophan + D-Glyceraldehyde 3-phosphate + H2O (R02722, EC 4.2.1.20). Catalysed by tryptophan synthase alpha chain: HB776_24730; tryptophan synthase beta chain: trpB (HB776_24725).

Reaction sequence 5
(1) Acetyl-CoA + Oxaloacetate <=> Citrate. Citrate + CoA <=> Acetyl-CoA + H2O + Oxaloacetate (R00351, EC 2.3.3.1). Catalysed by citrate synthase: gltA (HB776_06605).
(2) Citrate <=> cis-Aconitate. Citrate <=> cis-Aconitate + H2O (R01325, EC 4.2.1.3). Catalysed by aconitate hydratase 2 / 2-methylisocitrate dehydratase: HB776_10765; aconitate hydratase A / 2-methylisocitrate dehydratase: acnA (HB776_23535).
(3) cis-Aconitate <=> Isocitrate. Isocitrate <=> cis-Aconitate + H2O (R01900, EC 4.2.1.3). Catalysed by aconitate hydratase 2 / 2-methylisocitrate dehydratase: HB776_10765; aconitate hydratase A / 2-methylisocitrate dehydratase: acnA.
(4) Isocitrate <=> Glyoxylate. Isocitrate <=> Succinate + Glyoxylate (R00479, EC 4.1.3.1). Catalysed by isocitrate/methylisocitrate lyase: HB776_16345.
(5) Acetyl-CoA + Glyoxylate <=> (S)-Malate. (S)-Malate + CoA <=> Acetyl-CoA + H2O + Glyoxylate (R00472, EC 2.3.3.9). Catalysed by malate synthase: HB776_15860.
(6) (S)-Malate <=> Oxaloacetate. (S)-Malate + NAD+ <=> Oxaloacetate + NADH + H+ (R00342, EC 1.1.1.37). Catalysed by malate dehydrogenase: mdh (HB776_23585).

Reaction sequence 6
(1) L-Aspartate <=> 4-Phospho-L-aspartate. ATP + L-Aspartate <=> ADP + 4-Phospho-L-aspartate (R00480, EC 2.7.2.4). Catalysed by aspartate kinase: HB776_21325.
(2) 4-Phospho-L-aspartate <=> L-Aspartate 4-semialdehyde. L-Aspartate 4-semialdehyde + Orthophosphate + NADP+ <=> 4-Phospho-L-aspartate + NADPH + H+ (R02291, EC 1.2.1.11). Catalysed by aspartate-semialdehyde dehydrogenase: HB776_25045.
(3) L-Aspartate 4-semialdehyde <=> L-Homoserine. L-Homoserine + NAD+ <=> L-Aspartate 4-semialdehyde + NADH + H+ (R01773, EC 1.1.1.3). Catalysed by homoserine dehydrogenase: HB776_08630. Alternatively: L-Homoserine + NADP+ <=> L-Aspartate 4-semialdehyde + NADPH + H+ (R01775, EC 1.1.1.3). Catalysed by homoserine dehydrogenase: HB776_08630.
(4) L-Homoserine <=> O-Phospho-L-homoserine. ATP + L-Homoserine <=> ADP + O-Phospho-L-homoserine (R01771, EC 2.7.1.39). Catalysed by homoserine kinase type II: HB776_21080.
(5) O-Phospho-L-homoserine <=> L-Threonine. O-Phospho-L-homoserine + H2O <=> L-Threonine + Orthophosphate (R01466, EC 4.2.3.1). Catalysed by threonine synthase: HB776_26630.

Reaction sequence 7
(1) 3-Methyl-2-oxobutanoic acid + Acetyl-CoA <=> alpha-Isopropylmalate. alpha-Isopropylmalate + CoA <=> Acetyl-CoA + 3-Methyl-2-oxobutanoic acid + H2O (R01213, EC 2.3.3.13). Catalysed by 2-isopropylmalate synthase: HB776_02880.
(2) alpha-Isopropylmalate <=> (2R,3S)-3-Isopropylmalate. alpha-Isopropylmalate <=> 2-Isopropylmaleate + H2O (R03968, EC 4.2.1.33). Catalysed by 3-isopropylmalate/(R)-2-methylmalate dehydratase large subunit: leuC (HB776_24990); 3-isopropylmalate/(R)-2-methylmalate dehydratase small subunit: leuD (HB776_25025). Then: (2R,3S)-3-Isopropylmalate <=> 2-Isopropylmaleate + H2O (R04001, EC 4.2.1.33). Catalysed by 3-isopropylmalate/(R)-2-methylmalate dehydratase large subunit: leuC; 3-isopropylmalate/(R)-2-methylmalate dehydratase small subunit: leuD.
(3) (2R,3S)-3-Isopropylmalate => 4-Methyl-2-oxopentanoate. (2R,3S)-3-Isopropylmalate + NAD+ <=> (2S)-2-Isopropyl-3-oxosuccinate + NADH + H+ (R04426, EC 1.1.1.85). Catalysed by 3-isopropylmalate dehydrogenase: leuB (HB776_25060). Then: 4-Methyl-2-oxopentanoate + CO2 <=> (2S)-2-Isopropyl-3-oxosuccinate (R01652). Non-enzymatic.

Reaction sequence 8
(1) D-Glucose 1-phosphate <=> dTDP-glucose. dTTP + D-Glucose 1-phosphate <=> Diphosphate + dTDP-glucose (R02328, EC 2.7.7.24). Catalysed by glucose-1-phosphate thymidylyltransferase: rfbA (HB776_03580).
(2) dTDP-glucose <=> dTDP-4-oxo-6-deoxy-D-glucose. dTDP-glucose <=> dTDP-4-oxo-6-deoxy-D-glucose + H2O (R06513, EC 4.2.1.46). Catalysed by dTDP-glucose 4,6-dehydratase: HB776_03165, rfbB (HB776_03585).
(3) dTDP-4-oxo-6-deoxy-D-glucose <=> dTDP-4-dehydro-beta-L-rhamnose (R06514, EC 5.1.3.13). Catalysed by dTDP-4-dehydrorhamnose 3,5-epimerase: rfbC (HB776_03575).
(4) dTDP-4-dehydro-beta-L-rhamnose <=> dTDP-L-rhamnose. dTDP-L-rhamnose + NADP+ <=> dTDP-4-dehydro-beta-L-rhamnose + NADPH + H+ (R02777, EC 1.1.1.133). Catalysed by dTDP-4-dehydrorhamnose reductase: HB776_03115, rfbD (HB776_03570).

Reaction sequence 9
(1) L-Serine <=> O-Acetyl-L-serine. L-Serine + Acetyl-CoA <=> O-Acetyl-L-serine + CoA (R00586, EC 2.3.1.30). Catalysed by serine O-acetyltransferase: HB776_00375, HB776_03595, HB776_03620, cysE (HB776_12860).
(2) O-Acetyl-L-serine + Hydrogen sulfide <=> L-Cysteine. O-Acetyl-L-serine + Hydrogen sulfide <=> L-Cysteine + Acetate (R00897, EC 2.5.1.47). Catalysed by cysteine synthase: cysK (HB776_02930), HB776_08140.

Reaction sequence 10 (genes listed for only part of it)
(1) D-Ribulose 1,5-bisphosphate <=> 2-Phosphoglycolate + 3-Phospho-D-glycerate. D-Ribulose 1,5-bisphosphate + Oxygen <=> 3-Phospho-D-glycerate + 2-Phosphoglycolate (R03140, EC 4.1.1.39). Catalysed by ribulose-bisphosphate carboxylase large chain: HB776_18600; ribulose-bisphosphate carboxylase small chain: HB776_18595.
(2) 2-Phosphoglycolate <=> Glycolate. 2-Phosphoglycolate + H2O <=> Glycolate + Orthophosphate (R01334, EC 3.1.3.18). Catalysed by phosphoglycolate phosphatase: HB776_04965, HB776_07085, HB776_28755.
(3) Glycolate + Oxygen <=> Glyoxylate + Hydrogen peroxide (R00475, EC 1.1.3.15). Catalysed by glycolate dehydrogenase FAD-linked subunit: HB776_29545; glycolate dehydrogenase FAD-binding subunit: HB776_29550; glycolate dehydrogenase iron-sulfur subunit: glcF (HB776_29555).
(4) Hydrogen peroxide <=> Oxygen. 2 Hydrogen peroxide <=> Oxygen + 2 H2O (R00009, EC 1.11.1.6). Catalysed by catalase: HB776_00670.
(5) From the product of step 3: Glyoxylate + L-Glutamate <=> 2-Oxoglutarate + Glycine. Glycine + 2-Oxoglutarate <=> Glyoxylate + L-Glutamate (R00372, EC 2.6.1.44, 2.6.1.-). Catalysed by alanine-glyoxylate transaminase / serine-glyoxylate transaminase / serine-pyruvate transaminase: HB776_02990, HB776_25990; 2-aminoadipate transaminase: HB776_29010.
Alternative to step 5: Glyoxylate => Glycine. L-Alanine + Glyoxylate <=> Pyruvate + Glycine (R00369, EC 2.6.1.44, 2.6.1.-). Catalysed by alanine-glyoxylate transaminase / serine-glyoxylate transaminase / serine-pyruvate transaminase: HB776_02990, HB776_25990; 2-aminoadipate transaminase: HB776_29010.
(6) Glycine <=> L-Serine. 5,10-Methylenetetrahydrofolate + Glycine + H2O <=> Tetrahydrofolate + L-Serine (R00945, EC 2.1.2.1). Catalysed by glycine hydroxymethyltransferase: HB776_10910, HB776_25475.
(7) L-Serine + Glyoxylate <=> Hydroxypyruvate + Glycine (R00588, EC 2.6.1.45). Catalysed by alanine-glyoxylate transaminase / serine-glyoxylate transaminase / serine-pyruvate transaminase: HB776_02990, HB776_25990.
(8) Hydroxypyruvate <=> D-Glycerate. D-Glycerate + NAD+ <=> Hydroxypyruvate + NADH + H+ (R01388, EC 1.1.1.26, 1.1.1.81). Catalysed by glyoxylate reductase: HB776_23455; glyoxylate/hydroxypyruvate reductase: HB776_00790, HB776_12260, HB776_13465, HB776_28945. Alternatively: D-Glycerate + NADP+ <=> Hydroxypyruvate + NADPH + H+ (R01392, EC 1.1.1.79, 1.1.1.81). Catalysed by glyoxylate/hydroxypyruvate reductase: HB776_00790, HB776_12260, HB776_13465, HB776_28945.
(9) D-Glycerate <=> 3-Phospho-D-glycerate. Reaction R01514. No gene is listed for this step.
(10) From the product of step 7: Glycine <=> Ammonia. Glycine + Tetrahydrofolate + NAD+ <=> 5,10-Methylenetetrahydrofolate + Ammonia + CO2 + NADH + H+ (R01221, EC 1.4.1.27). Catalysed by glycine cleavage system P protein (glycine dehydrogenase): gcvP (HB776_13705); dihydrolipoyl dehydrogenase: lpdA (HB776_06875), HB776_23635; glycine cleavage system T protein (aminomethyltransferase): gcvT (HB776_13695); glycine cleavage system H protein: gcvH (HB776_13700).

Reaction sequence 11 (genes listed for only part of it)
(1) GTP <=> 2,5-Diamino-6-(5-phospho-D-ribosylamino)pyrimidin-4(3H)-one. GTP + 4 H2O <=> Formate + 2,5-Diamino-6-(5-phospho-D-ribosylamino)pyrimidin-4(3H)-one + 2 Orthophosphate (R00425, EC 3.5.4.25). Catalysed by 3,4-dihydroxy 2-butanone 4-phosphate synthase / GTP cyclohydrolase II: ribB (HB776_29000).
(2) 2,5-Diamino-6-(5-phospho-D-ribosylamino)pyrimidin-4(3H)-one <=> 5-Amino-6-(5'-phosphoribosylamino)uracil. 2,5-Diamino-6-(5-phospho-D-ribosylamino)pyrimidin-4(3H)-one + H2O <=> 5-Amino-6-(5'-phosphoribosylamino)uracil + Ammonia (R03459, EC 3.5.4.26). Catalysed by diaminohydroxyphosphoribosylaminopyrimidine deaminase / 5-amino-6-(5-phosphoribosylamino)uracil reductase: ribD (HB776_10900).
(3) 5-Amino-6-(5'-phosphoribosylamino)uracil <=> 5-Amino-6-(5'-phospho-D-ribitylamino)uracil. 5-Amino-6-(5'-phospho-D-ribitylamino)uracil + NADP+ <=> 5-Amino-6-(5'-phosphoribosylamino)uracil + NADPH + H+ (R03458, EC 1.1.1.193). Catalysed by diaminohydroxyphosphoribosylaminopyrimidine deaminase / 5-amino-6-(5-phosphoribosylamino)uracil reductase: ribD.
(4) 5-Amino-6-(5'-phospho-D-ribitylamino)uracil <=> 5-Amino-6-(1-D-ribitylamino)uracil. Reaction R07280. No gene is listed for this step.
(5) New starting compound: D-Ribulose 5-phosphate <=> L-3,4-Dihydroxybutan-2-one 4-phosphate. D-Ribulose 5-phosphate <=> L-3,4-Dihydroxybutan-2-one 4-phosphate + Formate (R07281, EC 4.1.99.12). Catalysed by 3,4-dihydroxy 2-butanone 4-phosphate synthase / GTP cyclohydrolase II: ribB.
(6) 5-Amino-6-(1-D-ribitylamino)uracil + L-3,4-Dihydroxybutan-2-one 4-phosphate <=> 6,7-Dimethyl-8-(D-ribityl)lumazine. 5-Amino-6-(1-D-ribitylamino)uracil + L-3,4-Dihydroxybutan-2-one 4-phosphate <=> 6,7-Dimethyl-8-(D-ribityl)lumazine + 2 H2O + Orthophosphate (R04457, EC 2.5.1.78). Catalysed by 6,7-dimethyl-8-ribityllumazine synthase: HB776_10890, HB776_28425, HB776_30000.
(7) 6,7-Dimethyl-8-(D-ribityl)lumazine <=> Riboflavin. 2 6,7-Dimethyl-8-(D-ribityl)lumazine <=> Riboflavin + 5-Amino-6-(1-D-ribitylamino)uracil (R00066, EC 2.5.1.9). Catalysed by riboflavin synthase: HB776_10895.
(8) Riboflavin <=> FMN. ATP + Riboflavin <=> ADP + FMN (R00549, EC 2.7.1.26). Catalysed by riboflavin kinase / FMN adenylyltransferase: HB776_29850.
(9) FMN <=> FAD. ATP + FMN <=> Diphosphate + FAD (R00161, EC 2.7.7.2). Catalysed by riboflavin kinase / FMN adenylyltransferase: HB776_29850.

Reaction sequence 12 (genes listed for only part of it)
(1) D-Glyceraldehyde 3-phosphate + Pyruvate <=> 1-Deoxy-D-xylulose 5-phosphate. Pyruvate + D-Glyceraldehyde 3-phosphate <=> 1-Deoxy-D-xylulose 5-phosphate + CO2 (R05636, EC 2.2.1.7). Catalysed by 1-deoxy-D-xylulose-5-phosphate synthase: dxs (HB776_18960).
(2) 1-Deoxy-D-xylulose 5-phosphate <=> 2-C-Methyl-D-erythritol 4-phosphate. 2-C-Methyl-D-erythritol 4-phosphate + NADP+ <=> 1-Deoxy-D-xylulose 5-phosphate + NADPH + H+ (R05688, EC 1.1.1.267). Catalysed by 1-deoxy-D-xylulose-5-phosphate reductoisomerase: HB776_06565.
(3) 2-C-Methyl-D-erythritol 4-phosphate <=> 4-(Cytidine 5'-diphospho)-2-C-methyl-D-erythritol. 2-C-Methyl-D-erythritol 4-phosphate + CTP <=> 4-(Cytidine 5'-diphospho)-2-C-methyl-D-erythritol + Diphosphate (R05633, EC 2.7.7.60). Catalysed by 2-C-methyl-D-erythritol 4-phosphate cytidylyltransferase / 2-C-methyl-D-erythritol 2,4-cyclodiphosphate synthase: HB776_08005.
(4) 4-(Cytidine 5'-diphospho)-2-C-methyl-D-erythritol <=> 2-Phospho-4-(cytidine 5'-diphospho)-2-C-methyl-D-erythritol. 4-(Cytidine 5'-diphospho)-2-C-methyl-D-erythritol + ATP <=> 2-Phospho-4-(cytidine 5'-diphospho)-2-C-methyl-D-erythritol + ADP (R05634, EC 2.7.1.148). Catalysed by 4-diphosphocytidyl-2-C-methyl-D-erythritol kinase: HB776_28605.
(5) 2-Phospho-4-(cytidine 5'-diphospho)-2-C-methyl-D-erythritol <=> 2-C-Methyl-D-erythritol 2,4-cyclodiphosphate. 2-Phospho-4-(cytidine 5'-diphospho)-2-C-methyl-D-erythritol <=> 2-C-Methyl-D-erythritol 2,4-cyclodiphosphate + CMP (R05637, EC 4.6.1.12). Catalysed by 2-C-methyl-D-erythritol 4-phosphate cytidylyltransferase / 2-C-methyl-D-erythritol 2,4-cyclodiphosphate synthase: HB776_08005.
(6) 2-C-Methyl-D-erythritol 2,4-cyclodiphosphate <=> 1-Hydroxy-2-methyl-2-butenyl 4-diphosphate. 2-C-Methyl-D-erythritol 2,4-cyclodiphosphate + 2 Reduced ferredoxin <=> 1-Hydroxy-2-methyl-2-butenyl 4-diphosphate + H2O + 2 Oxidized ferredoxin (R08689, EC 1.17.7.1). Catalysed by (E)-4-hydroxy-3-methylbut-2-enyl-diphosphate synthase: ispG (HB776_27645). Alternatively: 1-Hydroxy-2-methyl-2-butenyl 4-diphosphate + H2O + Oxidized flavodoxin <=> 2-C-Methyl-D-erythritol 2,4-cyclodiphosphate + Reduced flavodoxin (R10859, EC 1.17.7.3). Catalysed by (E)-4-hydroxy-3-methylbut-2-enyl-diphosphate synthase: ispG.
(7) 1-Hydroxy-2-methyl-2-butenyl 4-diphosphate <=> Isopentenyl diphosphate. 1-Hydroxy-2-methyl-2-butenyl 4-diphosphate + 2 Reduced ferredoxin + 2 H+ <=> Isopentenyl diphosphate + 2 Oxidized ferredoxin + H2O (R05884, EC 1.17.7.4). Catalysed by 4-hydroxy-3-methylbut-2-en-1-yl diphosphate reductase: ispH (HB776_13740), ispH (HB776_21085).
(8) Isopentenyl diphosphate <=> Dimethylallyl diphosphate. Reaction R01123. No gene is listed for this step.

Reaction sequence 13 (genes listed for only part of it)
(1) L-Aspartate <=> 4-Phospho-L-aspartate. Reaction R00480 (HB776_21325), as in step 1 of reaction sequence 6.
(2) 4-Phospho-L-aspartate <=> L-Aspartate 4-semialdehyde. Reaction R02291 (HB776_25045), as in step 2 of reaction sequence 6.
(3) L-Aspartate 4-semialdehyde <=> (2S,4S)-4-Hydroxy-2,3,4,5-tetrahydrodipicolinate. L-Aspartate 4-semialdehyde + Pyruvate <=> (2S,4S)-4-Hydroxy-2,3,4,5-tetrahydrodipicolinate + H2O (R10147, EC 4.3.3.7). Catalysed by 4-hydroxy-tetrahydrodipicolinate synthase: dapA (HB776_01405), HB776_02875, HB776_05755, HB776_07945, HB776_11160, HB776_14850.
(4) (2S,4S)-4-Hydroxy-2,3,4,5-tetrahydrodipicolinate <=> 2,3,4,5-Tetrahydrodipicolinate. 2,3,4,5-Tetrahydrodipicolinate + NAD+ + H2O <=> (2S,4S)-4-Hydroxy-2,3,4,5-tetrahydrodipicolinate + NADH + H+ (R04198, EC 1.17.1.8). Catalysed by 4-hydroxy-tetrahydrodipicolinate reductase: HB776_24315. Alternatively: 2,3,4,5-Tetrahydrodipicolinate + NADP+ + H2O <=> (2S,4S)-4-Hydroxy-2,3,4,5-tetrahydrodipicolinate + NADPH + H+ (R04199, EC 1.17.1.8). Catalysed by 4-hydroxy-tetrahydrodipicolinate reductase: HB776_24315.
(5) 2,3,4,5-Tetrahydrodipicolinate <=> LL-2,6-Diaminoheptanedioate. Reaction R07613. No gene is listed for this step.
(6) LL-2,6-Diaminoheptanedioate <=> meso-2,6-Diaminoheptanedioate (R02735, EC 5.1.1.7). Catalysed by diaminopimelate epimerase: HB776_24930.
(7) meso-2,6-Diaminoheptanedioate <=> L-Lysine. meso-2,6-Diaminoheptanedioate <=> L-Lysine + CO2 (R00451, EC 4.1.1.20). Catalysed by diaminopimelate decarboxylase: lysA (HB776_20665).

Reaction sequence 14 (genes listed for only part of it)
(1) L-Glutamate <=> L-Glutamyl-tRNA(Glu). tRNA(Glu) + L-Glutamate + ATP <=> L-Glutamyl-tRNA(Glu) + Diphosphate + AMP (R05578, EC 6.1.1.17). Catalysed by glutamyl-tRNA synthetase: HB776_06610.
(2) L-Glutamyl-tRNA(Glu) <=> (S)-4-Amino-5-oxopentanoate. Reaction R04109. No gene is listed for this step.
(3) (S)-4-Amino-5-oxopentanoate <=> 5-Aminolevulinate. Reaction R02272. No gene is listed for this step.
(4) 5-Aminolevulinate <=> Porphobilinogen. 2 5-Aminolevulinate <=> Porphobilinogen + 2 H2O (R00036, EC 4.2.1.24). Catalysed by porphobilinogen synthase: hemB (HB776_10955).
(5) Porphobilinogen <=> Hydroxymethylbilane. 4 Porphobilinogen + H2O <=> Hydroxymethylbilane + 4 Ammonia (R00084, EC 2.5.1.61). Catalysed by hydroxymethylbilane synthase: hemC (HB776_20045).
(6) Hydroxymethylbilane <=> Uroporphyrinogen III. Hydroxymethylbilane <=> Uroporphyrinogen III + H2O (R03165, EC 4.2.1.75). Catalysed by uroporphyrinogen-III synthase: HB776_03290, HB776_23795.
(7) Uroporphyrinogen III <=> Coproporphyrinogen III. Uroporphyrinogen III <=> Coproporphyrinogen III + 4 CO2 (R03197, EC 4.1.1.37). Catalysed by uroporphyrinogen decarboxylase: HB776_19175.
(8) Coproporphyrinogen III <=> Protoporphyrinogen IX. Coproporphyrinogen III + Oxygen <=> Protoporphyrinogen IX + 2 CO2 + 2 H2O (R03220, EC 1.3.3.3). Catalysed by coproporphyrinogen III oxidase: hemF (HB776_19170).
(9) Protoporphyrinogen IX => Protoporphyrin. Protoporphyrinogen IX + 3 Acceptor <=> Protoporphyrin + 3 Reduced acceptor (R12605, EC 1.3.99.-). Catalysed by protoporphyrinogen IX oxidase: hemJ (HB776_24100).
(10) Protoporphyrin <=> Heme. Protoporphyrin + Fe2+ <=> Heme + 2 H+ (R00310, EC 4.98.1.1). Catalysed by protoporphyrin/coproporphyrin ferrochelatase: HB776_20295.

Reaction sequence 15 (genes listed for only part of it)
(1) L-Glutamyl-tRNA(Glu) <=> (S)-4-Amino-5-oxopentanoate. Reaction R04109. No gene is listed for this step.
(2) (S)-4-Amino-5-oxopentanoate <=> 5-Aminolevulinate. Reaction R02272. No gene is listed for this step.
(3) 5-Aminolevulinate <=> Porphobilinogen. Reaction R00036 (hemB), as in step 4 of reaction sequence 14.
(4) Porphobilinogen <=> Hydroxymethylbilane. Reaction R00084 (hemC), as in step 5 of reaction sequence 14.
(5) Hydroxymethylbilane <=> Uroporphyrinogen III. Reaction R03165 (HB776_03290, HB776_23795), as in step 6 of reaction sequence 14.
(6) Uroporphyrinogen III <=> Precorrin 2. 2 S-Adenosyl-L-methionine + Uroporphyrinogen III <=> 2 S-Adenosyl-L-homocysteine + Precorrin 2 (R03194, EC 2.1.1.107). Catalysed by uroporphyrin-III C-methyltransferase / precorrin-2 dehydrogenase / sirohydrochlorin ferrochelatase: cobA (HB776_15840); uroporphyrin-III C-methyltransferase: cobA (HB776_31230).
(7) Precorrin 2 <=> Sirohydrochlorin. Precorrin 2 + NAD+ <=> Sirohydrochlorin + NADH + H+ (R03947, EC 1.3.1.76). Catalysed by uroporphyrin-III C-methyltransferase / precorrin-2 dehydrogenase / sirohydrochlorin ferrochelatase: cobA.
(8) Sirohydrochlorin <=> Siroheme. Siroheme + 2 H+ <=> Fe2+ + Sirohydrochlorin (R02864, EC 4.99.1.4). Catalysed by uroporphyrin-III C-methyltransferase / precorrin-2 dehydrogenase / sirohydrochlorin ferrochelatase: cobA.

Name of this pathway: Biosynthesis of secondary metabolites - Tardiphaga robiniae
KEGG pathway trb01110
Class: Pathway map
